Nicotinate and nicotinamide metabolism in Limosilactobacillus ingluviei str. Autruche 4
Subsystem of Lactobacillus ingluviei str. Autruche 4 (Tjmoutinho/Lactobacillus), a genome-scale metabolic model of Limosilactobacillus ingluviei str. Autruche 4. It holds 12 reactions and 9 genes.
The model file names no subsystems; reactions are grouped by the subsystem or pathway that their identifiers have in BiGG, VMH, KEGG or MetaCyc, so a group may be only a fragment of its pathway.

reaction | equation | compartment | EC | gene rule | PMID
ATP:NAD+ 2'-phosphotransferase | ATP + NAD <-> NADP + ADP + H+ | cytosol | 2.7.1.23 | 1203076_._3_._peg_._7 | -
Nicotinate D-ribonucleotide phosphohydrolase | H2O + Nicotinate ribonucleotide -> Phosphate + Nicotinate D-ribonucleoside | cytosol | 3.1.3.5 | 1203076_._3_._peg_._530 | -
Nicotinate D-ribonucleoside:orthophosphate ribosyltransferase | Phosphate + Nicotinate D-ribonucleoside <-> H+ + Niacin + Ribose 1-phosphate | cytosol | 2.4.2.1 | 1203076_._3_._peg_._765 | -
Nicotinate D-ribonucleotide:diphosphate phosphoribosyltransferase | PPi + Nicotinate ribonucleotide <-> PRPP + Niacin | cytosol | 2.4.2.11 | 1203076_._3_._peg_._1818 | -
Nicotinate-nucleotide:pyrophosphate phosphoribosyltransferase (carboxylating) | H+ + PRPP + Quinolinate -> CO2 + PPi + Nicotinate ribonucleotide | cytosol | 2.4.2.19 | 1203076_._3_._peg_._918 | -
ATP:nicotinamide-nucleotide adenylyltransferase | ATP + Nicotinate ribonucleotide <-> PPi + Deamido-NAD | cytosol | 2.7.7.1, 2.7.7.18 | 1203076_._3_._peg_._603 or 1203076_._3_._peg_._603 | -
deamido-NAD+:ammonia ligase (AMP-forming) | ATP + NH3 + Deamido-NAD -> NAD + PPi + AMP + 2 H+ | cytosol | 6.3.1.5, 6.3.5.1 | 1203076_._3_._peg_._1817 | -
N-Ribosylnicotinamide:orthophosphate ribosyltransferase | Phosphate + N-Ribosylnicotinamide <-> H+ + Nicotinamide + Ribose 1-phosphate | cytosol | 2.4.2.1 | 1203076_._3_._peg_._765 | -
Nicotinamide amidohydrolase | H2O + Nicotinamide -> NH3 + Niacin | cytosol | 3.5.1.19, 3.5.1.4 | 1203076_._3_._peg_._96 | -
Nicotinamide ribonucleotide phosphohydrolase | H2O + Nicotinamide ribonucleotide -> Phosphate + N-Ribosylnicotinamide | cytosol | 3.1.3.5 | 1203076_._3_._peg_._530 | -
ATP:N-ribosylnicotinamide 5'-phosphotransferase | ATP + N-Ribosylnicotinamide <-> ADP + H+ + Nicotinamide ribonucleotide | cytosol | 2.7.1.22 | 1203076_._3_._peg_._753 | -
ATP:nicotinamide-nucleotide adenylyltransferase | ATP + Nicotinamide ribonucleotide <-> NAD + PPi | cytosol | 2.7.7.1, 2.7.7.18 | 1203076_._3_._peg_._603 | -